# Cardiolipin Biosynthesis CL(a-13:0/a-13:0/a-21:0/i-15:0)[rac] (SMP0356237)

Organism: Homo sapiens
Category: Metabolite Pathway / Metabolic

## Reactions among these elements
1. Dihydroxyacetone phosphate + NADH => Glycerol 3-phosphate + NAD; enzyme: Glycerol-3-phosphate dehydrogenase [NAD(+)], cytoplasmic (GPD1)
2. Anteisotridecanoyl-CoA + Glycerol 3-phosphate => Coenzyme A + LysoPA(a-13:0/0:0); enzyme: Glycerol-3-phosphate acyltransferase (GPAM)
3. LysoPA(a-13:0/0:0) + Anteisotridecanoyl-CoA => PA(a-13:0/a-13:0) + Coenzyme A; enzyme: 1-Acyl-sn-glycerol-3-phosphate acyltransferase epsilon (AGPAT5)
4. Cytidine triphosphate + PA(a-13:0/a-13:0) => Pyrophosphate + CDP-DG(a-13:0/a-13:0); enzyme: Phosphatidate cytidylyltransferase 2 (CDS2)
5. CDP-DG(a-13:0/a-13:0) + Glycerol 3-phosphate => PGP(a-13:0/a-13:0) + Cytidine monophosphate; enzyme: CDP-diacylglycerol--glycerol-3-phosphate 3-phosphatidyltransferase, mitochondrial (PGS1)

## Proteins
Glycerol-3-phosphate dehydrogenase [NAD(+)], cytoplasmic (GPD1, P21695); 1-Acyl-sn-glycerol-3-phosphate acyltransferase epsilon (AGPAT5, Q9NUQ2); Phosphatidate cytidylyltransferase 2 (CDS2, O95674); CDP-diacylglycerol--glycerol-3-phosphate 3-phosphatidyltransferase, mitochondrial (PGS1, Q32NB8); Phosphatidylglycerophosphatase and protein-tyrosine phosphatase 1 (PTPMT1, Q8WUK0); Cardiolipin synthase (CRLS1, Q9UJA2); Glycerol-3-phosphate acyltransferase

## Genes in the diagram
GPAM

## Metabolites
Anteisotridecanoyl-CoA; CDP-DG(a-13:0/a-13:0); CDP-DG(a-21:0/i-15:0); Coenzyme A; Cytidine monophosphate; Cytidine triphosphate; Dihydroxyacetone phosphate; Glycerol 3-phosphate; Hydrogen Ion; LysoPA(a-13:0/0:0); NAD; NADH; PA(a-13:0/a-13:0); PG(16:0/16:0); PGP(a-13:0/a-13:0); Phosphate; Pyrophosphate; Water

## Summary
Cardiolipin (CL) is an important component of the inner mitochondrial membrane where it constitutes about 20% of the total lipid composition. It is essential for the optimal function of numerous enzymes that are involved in mitochondrial energy metabolism (Wikipedia). Cardiolipin biosynthesis occurs mainly in the mitochondria, but there also exists an alternative synthesis route for CDP-diacylglycerol that takes place in the endoplasmic reticulum. This second route may supplement this pathway. All membrane-localized enzymes are coloured dark green in the image. First, dihydroxyacetone phosphate (or glycerone phosphate) from glycolysis is used by the cytosolic enzyme glycerol-3-phosphate dehydrogenase [NAD(+)] to synthesize sn-glycerol 3-phosphate. Second, the mitochondrial outer membrane enzyme glycerol-3-phosphate acyltransferase esterifies an acyl-group to the sn-1 position of sn-glycerol 3-phosphate to form 1-acyl-sn-glycerol 3-phosphate (lysophosphatidic acid or LPA). Third, the enzyme 1-acyl-sn-glycerol-3-phosphate acyltransferase converts LPA into phosphatidic acid (PA or 1,2-diacyl-sn-glycerol 3-phosphate) by esterifying an acyl-group to the sn-2 position of the glycerol backbone. PA is then transferred to the inner mitochondrial membrane to continue cardiolipin synthesis. Fourth, magnesium-dependent phosphatidate cytidylyltransferase catalyzes the conversion of PA into CDP-diacylglycerol. Fifth, CDP-diacylglycerol--glycerol-3-phosphate 3-phosphatidyltransferase synthesizes phosphatidylglycerophosphate (PGP). Sixth, phosphatidylglycerophosphatase and protein-tyrosine phosphatase dephosphorylates PGP to form phosphatidylglycerol (PG). Last, cardiolipin synthase catalyzes the synthesis of cardiolipin by transferring a phosphatidyl group from a second CDP-diacylglycerol to PG. It requires a divalent metal cation cofactor.

## References
PMID 16678169, PMID 21173190, PMID 22409430, PMID 16460752, PMID 24549054, PMID 7772607, PMID 14702039, PMID 17974005